One subsystem of Model Exported from COBRA Toolbox (emilpaulitz/PCM), a genome-scale metabolic model of an organism or community that the file does not name: 5926 reactions and 125 genes (part 83 of 223).

reaction | equation | compartment | EC | gene rule | PMID
photosystem II | 2 H2O, water [chloroplast] + 4 H+, proton [chloroplast] + 4 Photon [chloroplast] + 2 Plastoquinone-9 [chloroplast] + 0.00847227 prot_G00024 [chloroplast] + 0.00585607 prot_G00137 [chloroplast] + 0.00852701 prot_G00232 [chloroplast] + 0.0043989 prot_G00284 [chloroplast] + 0.00411388 prot_G00503 [chloroplast] + 0.00354605 prot_G00579 [chloroplast] + 0.00334461 prot_G00816 [chloroplast] + 0.00747528 prot_G01199 [chloroplast] + 0.0106338 prot_G01365 [chloroplast] + 0.0033811 prot_G01568 [chloroplast] + 0.0170967 prot_G01639 [chloroplast] + 0.0266649 prot_G01696 [chloroplast] + 0.0118793 prot_G01726 [chloroplast] + 0.0144323 prot_P56761 [chloroplast] + 0.00342562 prot_P56779 [chloroplast] + 0.00150243 prot_P56781 [chloroplast] + 0.0025454 prot_P56782 [chloroplast] + 0.00239724 prot_P56790 [chloroplast] + 0.00163125 prot_P60129 [chloroplast] + 0.00139477 prot_P61839 [chloroplast] + 0.00161446 prot_P62095 [chloroplast] + 0.00152104 prot_P62100 [chloroplast] + 0.00138054 prot_P62109 [chloroplast] + 0.00172321 prot_P62113 [chloroplast] => O2, oxygen [chloroplast] + 4 H+, proton [thylakoidLumen] + 2 Plastoquinol-9 [chloroplast] | several | 1.10.3.9 | ATTanz_1_CG10040 and ATTanz_1_CG10590 and ATTanz_1_CG10930 and ATTanz_1_CG10940 and ATTanz_1_1G15490 and ATTanz_1_1G42390 and ATTanz_1_1G59910 and ATTanz_1_1G70640 and ATTanz_1_2G14190 and ATTanz_1_2G29960 and ATTanz_1_3G30260 and ATTanz_1_4G14150 and ATTanz_1_5G66040 and AtCg00070 and AtCg00080 and AtCg00220 and AtCg00270 and AtCg00300 and AtCg00550 and AtCg00560 and AtCg00570 and AtCg00580 and AtCg00690 and AtCg00700 | -
photosystem II | 2 H2O, water [chloroplast] + 4 H+, proton [chloroplast] + 4 Photon [chloroplast] + 2 Plastoquinone-9 [chloroplast] + 0.00847227 prot_G00024 [chloroplast] + 0.00585607 prot_G00137 [chloroplast] + 0.00852701 prot_G00232 [chloroplast] + 0.0043989 prot_G00284 [chloroplast] + 0.00411388 prot_G00503 [chloroplast] + 0.00354605 prot_G00579 [chloroplast] + 0.00334461 prot_G00816 [chloroplast] + 0.00747528 prot_G01199 [chloroplast] + 0.0106338 prot_G01365 [chloroplast] + 0.0033811 prot_G01568 [chloroplast] + 0.0170967 prot_G01639 [chloroplast] + 0.0118793 prot_G01706 [chloroplast] + 0.014829 prot_G01779 [chloroplast] + 0.0144323 prot_P56761 [chloroplast] + 0.00342562 prot_P56779 [chloroplast] + 0.00150243 prot_P56781 [chloroplast] + 0.0025454 prot_P56782 [chloroplast] + 0.00239724 prot_P56790 [chloroplast] + 0.00163125 prot_P60129 [chloroplast] + 0.00139477 prot_P61839 [chloroplast] + 0.00161446 prot_P62095 [chloroplast] + 0.00152104 prot_P62100 [chloroplast] + 0.00138054 prot_P62109 [chloroplast] + 0.00172321 prot_P62113 [chloroplast] => O2, oxygen [chloroplast] + 4 H+, proton [thylakoidLumen] + 2 Plastoquinol-9 [chloroplast] | several | 1.10.3.9 | ATTanz_1_CG10190 and ATTanz_1_CG10430 and ATTanz_1_CG10930 and ATTanz_1_CG10940 and ATTanz_1_1G15490 and ATTanz_1_1G42390 and ATTanz_1_1G59910 and ATTanz_1_1G70640 and ATTanz_1_2G14190 and ATTanz_1_2G29960 and ATTanz_1_3G30260 and ATTanz_1_4G14150 and ATTanz_1_5G66040 and AtCg00070 and AtCg00080 and AtCg00220 and AtCg00270 and AtCg00300 and AtCg00550 and AtCg00560 and AtCg00570 and AtCg00580 and AtCg00690 and AtCg00700 | -
photosystem II | 2 H2O, water [chloroplast] + 4 H+, proton [chloroplast] + 4 Photon [chloroplast] + 2 Plastoquinone-9 [chloroplast] + 0.00847227 prot_G00024 [chloroplast] + 0.00585607 prot_G00137 [chloroplast] + 0.00852701 prot_G00232 [chloroplast] + 0.0043989 prot_G00284 [chloroplast] + 0.00411388 prot_G00503 [chloroplast] + 0.00354605 prot_G00579 [chloroplast] + 0.00334461 prot_G00816 [chloroplast] + 0.00747528 prot_G01199 [chloroplast] + 0.0106338 prot_G01365 [chloroplast] + 0.0033811 prot_G01568 [chloroplast] + 0.0118793 prot_G01575 [chloroplast] + 0.0266649 prot_G01619 [chloroplast] + 0.0170967 prot_G01639 [chloroplast] + 0.0144323 prot_P56761 [chloroplast] + 0.00342562 prot_P56779 [chloroplast] + 0.00150243 prot_P56781 [chloroplast] + 0.0025454 prot_P56782 [chloroplast] + 0.00239724 prot_P56790 [chloroplast] + 0.00163125 prot_P60129 [chloroplast] + 0.00139477 prot_P61839 [chloroplast] + 0.00161446 prot_P62095 [chloroplast] + 0.00152104 prot_P62100 [chloroplast] + 0.00138054 prot_P62109 [chloroplast] + 0.00172321 prot_P62113 [chloroplast] => O2, oxygen [chloroplast] + 4 H+, proton [thylakoidLumen] + 2 Plastoquinol-9 [chloroplast] | several | 1.10.3.9 | ATTanz_1_CG10110 and ATTanz_1_CG10500 and ATTanz_1_CG10930 and ATTanz_1_CG10940 and ATTanz_1_1G15490 and ATTanz_1_1G42390 and ATTanz_1_1G59910 and ATTanz_1_1G70640 and ATTanz_1_2G14190 and ATTanz_1_2G29960 and ATTanz_1_3G30260 and ATTanz_1_4G14150 and ATTanz_1_5G66040 and AtCg00070 and AtCg00080 and AtCg00220 and AtCg00270 and AtCg00300 and AtCg00550 and AtCg00560 and AtCg00570 and AtCg00580 and AtCg00690 and AtCg00700 | -
photosystem II | 2 H2O, water [chloroplast] + 4 H+, proton [chloroplast] + 4 Photon [chloroplast] + 2 Plastoquinone-9 [chloroplast] + 0.00847227 prot_G00024 [chloroplast] + 0.00585607 prot_G00137 [chloroplast] + 0.00852701 prot_G00232 [chloroplast] + 0.0043989 prot_G00284 [chloroplast] + 0.00411388 prot_G00503 [chloroplast] + 0.00354605 prot_G00579 [chloroplast] + 0.00334461 prot_G00816 [chloroplast] + 0.00747528 prot_G01199 [chloroplast] + 0.0106338 prot_G01365 [chloroplast] + 0.0033811 prot_G01568 [chloroplast] + 0.0162694 prot_G01576 [chloroplast] + 0.0118793 prot_G01589 [chloroplast] + 0.0266649 prot_G01619 [chloroplast] + 0.0144323 prot_P56761 [chloroplast] + 0.00342562 prot_P56779 [chloroplast] + 0.00150243 prot_P56781 [chloroplast] + 0.0025454 prot_P56782 [chloroplast] + 0.00239724 prot_P56790 [chloroplast] + 0.00163125 prot_P60129 [chloroplast] + 0.00139477 prot_P61839 [chloroplast] + 0.00161446 prot_P62095 [chloroplast] + 0.00152104 prot_P62100 [chloroplast] + 0.00138054 prot_P62109 [chloroplast] + 0.00172321 prot_P62113 [chloroplast] => O2, oxygen [chloroplast] + 4 H+, proton [thylakoidLumen] + 2 Plastoquinol-9 [chloroplast] | several | 1.10.3.9 | ATTanz_1_CG10300 and ATTanz_1_CG10500 and ATTanz_1_CG10730 and ATTanz_1_CG10940 and ATTanz_1_1G15490 and ATTanz_1_1G42390 and ATTanz_1_1G59910 and ATTanz_1_1G70640 and ATTanz_1_2G14190 and ATTanz_1_2G29960 and ATTanz_1_3G30260 and ATTanz_1_4G14150 and ATTanz_1_5G66040 and AtCg00070 and AtCg00080 and AtCg00220 and AtCg00270 and AtCg00300 and AtCg00550 and AtCg00560 and AtCg00570 and AtCg00580 and AtCg00690 and AtCg00700 | -
photosystem II | 2 H2O, water [chloroplast] + 4 H+, proton [chloroplast] + 4 Photon [chloroplast] + 2 Plastoquinone-9 [chloroplast] + 0.00847227 prot_G00024 [chloroplast] + 0.00585607 prot_G00137 [chloroplast] + 0.00852701 prot_G00232 [chloroplast] + 0.0043989 prot_G00284 [chloroplast] + 0.00411388 prot_G00503 [chloroplast] + 0.00354605 prot_G00579 [chloroplast] + 0.00334461 prot_G00816 [chloroplast] + 0.00747528 prot_G01199 [chloroplast] + 0.0106338 prot_G01365 [chloroplast] + 0.0118793 prot_G01575 [chloroplast] + 0.0162694 prot_G01576 [chloroplast] + 0.0033811 prot_G01636 [chloroplast] + 0.0266649 prot_G01696 [chloroplast] + 0.0144323 prot_P56761 [chloroplast] + 0.00342562 prot_P56779 [chloroplast] + 0.00150243 prot_P56781 [chloroplast] + 0.0025454 prot_P56782 [chloroplast] + 0.00239724 prot_P56790 [chloroplast] + 0.00163125 prot_P60129 [chloroplast] + 0.00139477 prot_P61839 [chloroplast] + 0.00161446 prot_P62095 [chloroplast] + 0.00152104 prot_P62100 [chloroplast] + 0.00138054 prot_P62109 [chloroplast] + 0.00172321 prot_P62113 [chloroplast] => O2, oxygen [chloroplast] + 4 H+, proton [thylakoidLumen] + 2 Plastoquinol-9 [chloroplast] | several | 1.10.3.9 | ATTanz_1_CG10110 and ATTanz_1_CG10590 and ATTanz_1_CG10730 and ATTanz_1_CG11040 and ATTanz_1_1G15490 and ATTanz_1_1G42390 and ATTanz_1_1G59910 and ATTanz_1_1G70640 and ATTanz_1_2G14190 and ATTanz_1_2G29960 and ATTanz_1_3G30260 and ATTanz_1_4G14150 and ATTanz_1_5G66040 and AtCg00070 and AtCg00080 and AtCg00220 and AtCg00270 and AtCg00300 and AtCg00550 and AtCg00560 and AtCg00570 and AtCg00580 and AtCg00690 and AtCg00700 | -
photosystem II | 2 H2O, water [chloroplast] + 4 H+, proton [chloroplast] + 4 Photon [chloroplast] + 2 Plastoquinone-9 [chloroplast] + 0.00847227 prot_G00024 [chloroplast] + 0.00585607 prot_G00137 [chloroplast] + 0.00852701 prot_G00232 [chloroplast] + 0.0043989 prot_G00284 [chloroplast] + 0.00411388 prot_G00503 [chloroplast] + 0.00354605 prot_G00579 [chloroplast] + 0.00334461 prot_G00816 [chloroplast] + 0.00747528 prot_G01199 [chloroplast] + 0.0106338 prot_G01365 [chloroplast] + 0.0162694 prot_G01576 [chloroplast] + 0.0266649 prot_G01698 [chloroplast] + 0.0118793 prot_G01726 [chloroplast] + 0.0033811 prot_G01740 [chloroplast] + 0.0144323 prot_P56761 [chloroplast] + 0.00342562 prot_P56779 [chloroplast] + 0.00150243 prot_P56781 [chloroplast] + 0.0025454 prot_P56782 [chloroplast] + 0.00239724 prot_P56790 [chloroplast] + 0.00163125 prot_P60129 [chloroplast] + 0.00139477 prot_P61839 [chloroplast] + 0.00161446 prot_P62095 [chloroplast] + 0.00152104 prot_P62100 [chloroplast] + 0.00138054 prot_P62109 [chloroplast] + 0.00172321 prot_P62113 [chloroplast] => O2, oxygen [chloroplast] + 4 H+, proton [thylakoidLumen] + 2 Plastoquinol-9 [chloroplast] | several | 1.10.3.9 | ATTanz_1_CG10040 and ATTanz_1_CG10540 and ATTanz_1_CG10730 and ATTanz_1_CG11160 and ATTanz_1_1G15490 and ATTanz_1_1G42390 and ATTanz_1_1G59910 and ATTanz_1_1G70640 and ATTanz_1_2G14190 and ATTanz_1_2G29960 and ATTanz_1_3G30260 and ATTanz_1_4G14150 and ATTanz_1_5G66040 and AtCg00070 and AtCg00080 and AtCg00220 and AtCg00270 and AtCg00300 and AtCg00550 and AtCg00560 and AtCg00570 and AtCg00580 and AtCg00690 and AtCg00700 | -
photosystem II | 2 H2O, water [chloroplast] + 4 H+, proton [chloroplast] + 4 Photon [chloroplast] + 2 Plastoquinone-9 [chloroplast] + 0.00847227 prot_G00024 [chloroplast] + 0.00585607 prot_G00137 [chloroplast] + 0.00852701 prot_G00232 [chloroplast] + 0.0043989 prot_G00284 [chloroplast] + 0.00411388 prot_G00503 [chloroplast] + 0.00354605 prot_G00579 [chloroplast] + 0.00334461 prot_G00816 [chloroplast] + 0.00747528 prot_G01199 [chloroplast] + 0.0106338 prot_G01365 [chloroplast] + 0.0033811 prot_G01568 [chloroplast] + 0.0162694 prot_G01576 [chloroplast] + 0.0106965 prot_G01588 [chloroplast] + 0.014829 prot_G01779 [chloroplast] + 0.0144323 prot_P56761 [chloroplast] + 0.00342562 prot_P56779 [chloroplast] + 0.00150243 prot_P56781 [chloroplast] + 0.0025454 prot_P56782 [chloroplast] + 0.00239724 prot_P56790 [chloroplast] + 0.00163125 prot_P60129 [chloroplast] + 0.00139477 prot_P61839 [chloroplast] + 0.00161446 prot_P62095 [chloroplast] + 0.00152104 prot_P62100 [chloroplast] + 0.00138054 prot_P62109 [chloroplast] + 0.00172321 prot_P62113 [chloroplast] => O2, oxygen [chloroplast] + 4 H+, proton [thylakoidLumen] + 2 Plastoquinol-9 [chloroplast] | several | 1.10.3.9 | ATTanz_1_CG10360 and ATTanz_1_CG10430 and ATTanz_1_CG10730 and ATTanz_1_CG10940 and ATTanz_1_1G15490 and ATTanz_1_1G42390 and ATTanz_1_1G59910 and ATTanz_1_1G70640 and ATTanz_1_2G14190 and ATTanz_1_2G29960 and ATTanz_1_3G30260 and ATTanz_1_4G14150 and ATTanz_1_5G66040 and AtCg00070 and AtCg00080 and AtCg00220 and AtCg00270 and AtCg00300 and AtCg00550 and AtCg00560 and AtCg00570 and AtCg00580 and AtCg00690 and AtCg00700 | -
photosystem II | 2 H2O, water [chloroplast] + 4 H+, proton [chloroplast] + 4 Photon [chloroplast] + 2 Plastoquinone-9 [chloroplast] + 0.00847227 prot_G00024 [chloroplast] + 0.00585607 prot_G00137 [chloroplast] + 0.00852701 prot_G00232 [chloroplast] + 0.0043989 prot_G00284 [chloroplast] + 0.00411388 prot_G00503 [chloroplast] + 0.00354605 prot_G00579 [chloroplast] + 0.00334461 prot_G00816 [chloroplast] + 0.00721216 prot_G01079 [chloroplast] + 0.0106338 prot_G01365 [chloroplast] + 0.0266649 prot_G01696 [chloroplast] + 0.0118793 prot_G01706 [chloroplast] + 0.0033811 prot_G01722 [chloroplast] + 0.0170967 prot_G01731 [chloroplast] + 0.0144323 prot_P56761 [chloroplast] + 0.00342562 prot_P56779 [chloroplast] + 0.00150243 prot_P56781 [chloroplast] + 0.0025454 prot_P56782 [chloroplast] + 0.00239724 prot_P56790 [chloroplast] + 0.00163125 prot_P60129 [chloroplast] + 0.00139477 prot_P61839 [chloroplast] + 0.00161446 prot_P62095 [chloroplast] + 0.00152104 prot_P62100 [chloroplast] + 0.00138054 prot_P62109 [chloroplast] + 0.00172321 prot_P62113 [chloroplast] => O2, oxygen [chloroplast] + 4 H+, proton [thylakoidLumen] + 2 Plastoquinol-9 [chloroplast] | several | 1.10.3.9 | ATTanz_1_CG10190 and ATTanz_1_CG10590 and ATTanz_1_CG11450 and ATTanz_1_CG11460 and ATTanz_1_1G15490 and ATTanz_1_1G42390 and ATTanz_1_1G59910 and ATTanz_1_1G70640 and ATTanz_1_2G14190 and ATTanz_1_2G29960 and ATTanz_1_3G30260 and ATTanz_1_4G28350 and ATTanz_1_5G66040 and AtCg00070 and AtCg00080 and AtCg00220 and AtCg00270 and AtCg00300 and AtCg00550 and AtCg00560 and AtCg00570 and AtCg00580 and AtCg00690 and AtCg00700 | -
photosystem II | 2 H2O, water [chloroplast] + 4 H+, proton [chloroplast] + 4 Photon [chloroplast] + 2 Plastoquinone-9 [chloroplast] + 0.00847227 prot_G00024 [chloroplast] + 0.00585607 prot_G00137 [chloroplast] + 0.00852701 prot_G00232 [chloroplast] + 0.0043989 prot_G00284 [chloroplast] + 0.00411388 prot_G00503 [chloroplast] + 0.00354605 prot_G00579 [chloroplast] + 0.00334461 prot_G00816 [chloroplast] + 0.00747528 prot_G01199 [chloroplast] + 0.0106338 prot_G01365 [chloroplast] + 0.0162694 prot_G01576 [chloroplast] + 0.0266649 prot_G01619 [chloroplast] + 0.0033811 prot_G01636 [chloroplast] + 0.0118793 prot_G01706 [chloroplast] + 0.0144323 prot_P56761 [chloroplast] + 0.00342562 prot_P56779 [chloroplast] + 0.00150243 prot_P56781 [chloroplast] + 0.0025454 prot_P56782 [chloroplast] + 0.00239724 prot_P56790 [chloroplast] + 0.00163125 prot_P60129 [chloroplast] + 0.00139477 prot_P61839 [chloroplast] + 0.00161446 prot_P62095 [chloroplast] + 0.00152104 prot_P62100 [chloroplast] + 0.00138054 prot_P62109 [chloroplast] + 0.00172321 prot_P62113 [chloroplast] => O2, oxygen [chloroplast] + 4 H+, proton [thylakoidLumen] + 2 Plastoquinol-9 [chloroplast] | several | 1.10.3.9 | ATTanz_1_CG10190 and ATTanz_1_CG10500 and ATTanz_1_CG10730 and ATTanz_1_CG11040 and ATTanz_1_1G15490 and ATTanz_1_1G42390 and ATTanz_1_1G59910 and ATTanz_1_1G70640 and ATTanz_1_2G14190 and ATTanz_1_2G29960 and ATTanz_1_3G30260 and ATTanz_1_4G14150 and ATTanz_1_5G66040 and AtCg00070 and AtCg00080 and AtCg00220 and AtCg00270 and AtCg00300 and AtCg00550 and AtCg00560 and AtCg00570 and AtCg00580 and AtCg00690 and AtCg00700 | -
photosystem II | 2 H2O, water [chloroplast] + 4 H+, proton [chloroplast] + 4 Photon [chloroplast] + 2 Plastoquinone-9 [chloroplast] + 0.00847227 prot_G00024 [chloroplast] + 0.00585607 prot_G00137 [chloroplast] + 0.00852701 prot_G00232 [chloroplast] + 0.0043989 prot_G00284 [chloroplast] + 0.00411388 prot_G00503 [chloroplast] + 0.00354605 prot_G00579 [chloroplast] + 0.00334461 prot_G00816 [chloroplast] + 0.00747528 prot_G01199 [chloroplast] + 0.0106338 prot_G01365 [chloroplast] + 0.0162694 prot_G01576 [chloroplast] + 0.0033811 prot_G01664 [chloroplast] + 0.0118793 prot_G01726 [chloroplast] + 0.014829 prot_G01779 [chloroplast] + 0.0144323 prot_P56761 [chloroplast] + 0.00342562 prot_P56779 [chloroplast] + 0.00150243 prot_P56781 [chloroplast] + 0.0025454 prot_P56782 [chloroplast] + 0.00239724 prot_P56790 [chloroplast] + 0.00163125 prot_P60129 [chloroplast] + 0.00139477 prot_P61839 [chloroplast] + 0.00161446 prot_P62095 [chloroplast] + 0.00152104 prot_P62100 [chloroplast] + 0.00138054 prot_P62109 [chloroplast] + 0.00172321 prot_P62113 [chloroplast] => O2, oxygen [chloroplast] + 4 H+, proton [thylakoidLumen] + 2 Plastoquinol-9 [chloroplast] | several | 1.10.3.9 | ATTanz_1_CG10040 and ATTanz_1_CG10430 and ATTanz_1_CG10730 and ATTanz_1_CG11260 and ATTanz_1_1G15490 and ATTanz_1_1G42390 and ATTanz_1_1G59910 and ATTanz_1_1G70640 and ATTanz_1_2G14190 and ATTanz_1_2G29960 and ATTanz_1_3G30260 and ATTanz_1_4G14150 and ATTanz_1_5G66040 and AtCg00070 and AtCg00080 and AtCg00220 and AtCg00270 and AtCg00300 and AtCg00550 and AtCg00560 and AtCg00570 and AtCg00580 and AtCg00690 and AtCg00700 | -
photosystem II | 2 H2O, water [chloroplast] + 4 H+, proton [chloroplast] + 4 Photon [chloroplast] + 2 Plastoquinone-9 [chloroplast] + 0.00847227 prot_G00024 [chloroplast] + 0.00585607 prot_G00137 [chloroplast] + 0.00852701 prot_G00232 [chloroplast] + 0.0043989 prot_G00284 [chloroplast] + 0.00411388 prot_G00503 [chloroplast] + 0.00354605 prot_G00579 [chloroplast] + 0.00334461 prot_G00816 [chloroplast] + 0.00747528 prot_G01199 [chloroplast] + 0.0106338 prot_G01365 [chloroplast] + 0.0033811 prot_G01568 [chloroplast] + 0.0162694 prot_G01576 [chloroplast] + 0.0266649 prot_G01696 [chloroplast] + 0.0118793 prot_G01706 [chloroplast] + 0.0144323 prot_P56761 [chloroplast] + 0.00342562 prot_P56779 [chloroplast] + 0.00150243 prot_P56781 [chloroplast] + 0.0025454 prot_P56782 [chloroplast] + 0.00239724 prot_P56790 [chloroplast] + 0.00163125 prot_P60129 [chloroplast] + 0.00139477 prot_P61839 [chloroplast] + 0.00161446 prot_P62095 [chloroplast] + 0.00152104 prot_P62100 [chloroplast] + 0.00138054 prot_P62109 [chloroplast] + 0.00172321 prot_P62113 [chloroplast] => O2, oxygen [chloroplast] + 4 H+, proton [thylakoidLumen] + 2 Plastoquinol-9 [chloroplast] | several | 1.10.3.9 | ATTanz_1_CG10190 and ATTanz_1_CG10590 and ATTanz_1_CG10730 and ATTanz_1_CG10940 and ATTanz_1_1G15490 and ATTanz_1_1G42390 and ATTanz_1_1G59910 and ATTanz_1_1G70640 and ATTanz_1_2G14190 and ATTanz_1_2G29960 and ATTanz_1_3G30260 and ATTanz_1_4G14150 and ATTanz_1_5G66040 and AtCg00070 and AtCg00080 and AtCg00220 and AtCg00270 and AtCg00300 and AtCg00550 and AtCg00560 and AtCg00570 and AtCg00580 and AtCg00690 and AtCg00700 | -
photosystem II | 2 H2O, water [chloroplast] + 4 H+, proton [chloroplast] + 4 Photon [chloroplast] + 2 Plastoquinone-9 [chloroplast] + 0.00847227 prot_G00024 [chloroplast] + 0.00585607 prot_G00137 [chloroplast] + 0.00852701 prot_G00232 [chloroplast] + 0.0043989 prot_G00284 [chloroplast] + 0.00411388 prot_G00503 [chloroplast] + 0.00354605 prot_G00579 [chloroplast] + 0.00334461 prot_G00816 [chloroplast] + 0.00747528 prot_G01199 [chloroplast] + 0.0106338 prot_G01365 [chloroplast] + 0.0033811 prot_G01568 [chloroplast] + 0.0170967 prot_G01639 [chloroplast] + 0.0266649 prot_G01698 [chloroplast] + 0.0118793 prot_G01726 [chloroplast] + 0.0144323 prot_P56761 [chloroplast] + 0.00342562 prot_P56779 [chloroplast] + 0.00150243 prot_P56781 [chloroplast] + 0.0025454 prot_P56782 [chloroplast] + 0.00239724 prot_P56790 [chloroplast] + 0.00163125 prot_P60129 [chloroplast] + 0.00139477 prot_P61839 [chloroplast] + 0.00161446 prot_P62095 [chloroplast] + 0.00152104 prot_P62100 [chloroplast] + 0.00138054 prot_P62109 [chloroplast] + 0.00172321 prot_P62113 [chloroplast] => O2, oxygen [chloroplast] + 4 H+, proton [thylakoidLumen] + 2 Plastoquinol-9 [chloroplast] | several | 1.10.3.9 | ATTanz_1_CG10040 and ATTanz_1_CG10540 and ATTanz_1_CG10930 and ATTanz_1_CG10940 and ATTanz_1_1G15490 and ATTanz_1_1G42390 and ATTanz_1_1G59910 and ATTanz_1_1G70640 and ATTanz_1_2G14190 and ATTanz_1_2G29960 and ATTanz_1_3G30260 and ATTanz_1_4G14150 and ATTanz_1_5G66040 and AtCg00070 and AtCg00080 and AtCg00220 and AtCg00270 and AtCg00300 and AtCg00550 and AtCg00560 and AtCg00570 and AtCg00580 and AtCg00690 and AtCg00700 | -
photosystem II | 2 H2O, water [chloroplast] + 4 H+, proton [chloroplast] + 4 Photon [chloroplast] + 2 Plastoquinone-9 [chloroplast] + 0.00847227 prot_G00024 [chloroplast] + 0.00585607 prot_G00137 [chloroplast] + 0.00852701 prot_G00232 [chloroplast] + 0.0043989 prot_G00284 [chloroplast] + 0.00411388 prot_G00503 [chloroplast] + 0.00354605 prot_G00579 [chloroplast] + 0.00334461 prot_G00816 [chloroplast] + 0.00747528 prot_G01199 [chloroplast] + 0.0106338 prot_G01365 [chloroplast] + 0.0033811 prot_G01568 [chloroplast] + 0.0170967 prot_G01601 [chloroplast] + 0.0118793 prot_G01726 [chloroplast] + 0.014829 prot_G01779 [chloroplast] + 0.0144323 prot_P56761 [chloroplast] + 0.00342562 prot_P56779 [chloroplast] + 0.00150243 prot_P56781 [chloroplast] + 0.0025454 prot_P56782 [chloroplast] + 0.00239724 prot_P56790 [chloroplast] + 0.00163125 prot_P60129 [chloroplast] + 0.00139477 prot_P61839 [chloroplast] + 0.00161446 prot_P62095 [chloroplast] + 0.00152104 prot_P62100 [chloroplast] + 0.00138054 prot_P62109 [chloroplast] + 0.00172321 prot_P62113 [chloroplast] => O2, oxygen [chloroplast] + 4 H+, proton [thylakoidLumen] + 2 Plastoquinol-9 [chloroplast] | several | 1.10.3.9 | ATTanz_1_CG10040 and ATTanz_1_CG10430 and ATTanz_1_CG10940 and ATTanz_1_CG11030 and ATTanz_1_1G15490 and ATTanz_1_1G42390 and ATTanz_1_1G59910 and ATTanz_1_1G70640 and ATTanz_1_2G14190 and ATTanz_1_2G29960 and ATTanz_1_3G30260 and ATTanz_1_4G14150 and ATTanz_1_5G66040 and AtCg00070 and AtCg00080 and AtCg00220 and AtCg00270 and AtCg00300 and AtCg00550 and AtCg00560 and AtCg00570 and AtCg00580 and AtCg00690 and AtCg00700 | -
photosystem II | 2 H2O, water [chloroplast] + 4 H+, proton [chloroplast] + 4 Photon [chloroplast] + 2 Plastoquinone-9 [chloroplast] + 0.00847227 prot_G00024 [chloroplast] + 0.00585607 prot_G00137 [chloroplast] + 0.00852701 prot_G00232 [chloroplast] + 0.0043989 prot_G00284 [chloroplast] + 0.00411388 prot_G00503 [chloroplast] + 0.00354605 prot_G00579 [chloroplast] + 0.00334461 prot_G00816 [chloroplast] + 0.00747528 prot_G01199 [chloroplast] + 0.0106338 prot_G01365 [chloroplast] + 0.0033811 prot_G01636 [chloroplast] + 0.0170967 prot_G01639 [chloroplast] + 0.0118793 prot_G01726 [chloroplast] + 0.014829 prot_G01779 [chloroplast] + 0.0144323 prot_P56761 [chloroplast] + 0.00342562 prot_P56779 [chloroplast] + 0.00150243 prot_P56781 [chloroplast] + 0.0025454 prot_P56782 [chloroplast] + 0.00239724 prot_P56790 [chloroplast] + 0.00163125 prot_P60129 [chloroplast] + 0.00139477 prot_P61839 [chloroplast] + 0.00161446 prot_P62095 [chloroplast] + 0.00152104 prot_P62100 [chloroplast] + 0.00138054 prot_P62109 [chloroplast] + 0.00172321 prot_P62113 [chloroplast] => O2, oxygen [chloroplast] + 4 H+, proton [thylakoidLumen] + 2 Plastoquinol-9 [chloroplast] | several | 1.10.3.9 | ATTanz_1_CG10040 and ATTanz_1_CG10430 and ATTanz_1_CG10930 and ATTanz_1_CG11040 and ATTanz_1_1G15490 and ATTanz_1_1G42390 and ATTanz_1_1G59910 and ATTanz_1_1G70640 and ATTanz_1_2G14190 and ATTanz_1_2G29960 and ATTanz_1_3G30260 and ATTanz_1_4G14150 and ATTanz_1_5G66040 and AtCg00070 and AtCg00080 and AtCg00220 and AtCg00270 and AtCg00300 and AtCg00550 and AtCg00560 and AtCg00570 and AtCg00580 and AtCg00690 and AtCg00700 | -
photosystem II | 2 H2O, water [chloroplast] + 4 H+, proton [chloroplast] + 4 Photon [chloroplast] + 2 Plastoquinone-9 [chloroplast] + 0.00847227 prot_G00024 [chloroplast] + 0.00585607 prot_G00137 [chloroplast] + 0.00852701 prot_G00232 [chloroplast] + 0.0043989 prot_G00284 [chloroplast] + 0.00411388 prot_G00503 [chloroplast] + 0.00354605 prot_G00579 [chloroplast] + 0.00334461 prot_G00816 [chloroplast] + 0.00747528 prot_G01199 [chloroplast] + 0.0106338 prot_G01365 [chloroplast] + 0.0118793 prot_G01575 [chloroplast] + 0.0162694 prot_G01576 [chloroplast] + 0.0033811 prot_G01740 [chloroplast] + 0.014829 prot_G01779 [chloroplast] + 0.0144323 prot_P56761 [chloroplast] + 0.00342562 prot_P56779 [chloroplast] + 0.00150243 prot_P56781 [chloroplast] + 0.0025454 prot_P56782 [chloroplast] + 0.00239724 prot_P56790 [chloroplast] + 0.00163125 prot_P60129 [chloroplast] + 0.00139477 prot_P61839 [chloroplast] + 0.00161446 prot_P62095 [chloroplast] + 0.00152104 prot_P62100 [chloroplast] + 0.00138054 prot_P62109 [chloroplast] + 0.00172321 prot_P62113 [chloroplast] => O2, oxygen [chloroplast] + 4 H+, proton [thylakoidLumen] + 2 Plastoquinol-9 [chloroplast] | several | 1.10.3.9 | ATTanz_1_CG10110 and ATTanz_1_CG10430 and ATTanz_1_CG10730 and ATTanz_1_CG11160 and ATTanz_1_1G15490 and ATTanz_1_1G42390 and ATTanz_1_1G59910 and ATTanz_1_1G70640 and ATTanz_1_2G14190 and ATTanz_1_2G29960 and ATTanz_1_3G30260 and ATTanz_1_4G14150 and ATTanz_1_5G66040 and AtCg00070 and AtCg00080 and AtCg00220 and AtCg00270 and AtCg00300 and AtCg00550 and AtCg00560 and AtCg00570 and AtCg00580 and AtCg00690 and AtCg00700 | -
photosystem II | 2 H2O, water [chloroplast] + 4 H+, proton [chloroplast] + 4 Photon [chloroplast] + 2 Plastoquinone-9 [chloroplast] + 0.00847227 prot_G00024 [chloroplast] + 0.00585607 prot_G00137 [chloroplast] + 0.00852701 prot_G00232 [chloroplast] + 0.0043989 prot_G00284 [chloroplast] + 0.00411388 prot_G00503 [chloroplast] + 0.00354605 prot_G00579 [chloroplast] + 0.00334461 prot_G00816 [chloroplast] + 0.00747528 prot_G01199 [chloroplast] + 0.0106338 prot_G01365 [chloroplast] + 0.0162694 prot_G01576 [chloroplast] + 0.0266649 prot_G01619 [chloroplast] + 0.0118793 prot_G01726 [chloroplast] + 0.0033811 prot_G01740 [chloroplast] + 0.0144323 prot_P56761 [chloroplast] + 0.00342562 prot_P56779 [chloroplast] + 0.00150243 prot_P56781 [chloroplast] + 0.0025454 prot_P56782 [chloroplast] + 0.00239724 prot_P56790 [chloroplast] + 0.00163125 prot_P60129 [chloroplast] + 0.00139477 prot_P61839 [chloroplast] + 0.00161446 prot_P62095 [chloroplast] + 0.00152104 prot_P62100 [chloroplast] + 0.00138054 prot_P62109 [chloroplast] + 0.00172321 prot_P62113 [chloroplast] => O2, oxygen [chloroplast] + 4 H+, proton [thylakoidLumen] + 2 Plastoquinol-9 [chloroplast] | several | 1.10.3.9 | ATTanz_1_CG10040 and ATTanz_1_CG10500 and ATTanz_1_CG10730 and ATTanz_1_CG11160 and ATTanz_1_1G15490 and ATTanz_1_1G42390 and ATTanz_1_1G59910 and ATTanz_1_1G70640 and ATTanz_1_2G14190 and ATTanz_1_2G29960 and ATTanz_1_3G30260 and ATTanz_1_4G14150 and ATTanz_1_5G66040 and AtCg00070 and AtCg00080 and AtCg00220 and AtCg00270 and AtCg00300 and AtCg00550 and AtCg00560 and AtCg00570 and AtCg00580 and AtCg00690 and AtCg00700 | -
photosystem II | 2 H2O, water [chloroplast] + 4 H+, proton [chloroplast] + 4 Photon [chloroplast] + 2 Plastoquinone-9 [chloroplast] + 0.00847227 prot_G00024 [chloroplast] + 0.00585607 prot_G00137 [chloroplast] + 0.00852701 prot_G00232 [chloroplast] + 0.0043989 prot_G00284 [chloroplast] + 0.00411388 prot_G00503 [chloroplast] + 0.00354605 prot_G00579 [chloroplast] + 0.00334461 prot_G00816 [chloroplast] + 0.00747528 prot_G01199 [chloroplast] + 0.0106338 prot_G01365 [chloroplast] + 0.0118793 prot_G01575 [chloroplast] + 0.0162694 prot_G01576 [chloroplast] + 0.0033811 prot_G01636 [chloroplast] + 0.0266649 prot_G01698 [chloroplast] + 0.0144323 prot_P56761 [chloroplast] + 0.00342562 prot_P56779 [chloroplast] + 0.00150243 prot_P56781 [chloroplast] + 0.0025454 prot_P56782 [chloroplast] + 0.00239724 prot_P56790 [chloroplast] + 0.00163125 prot_P60129 [chloroplast] + 0.00139477 prot_P61839 [chloroplast] + 0.00161446 prot_P62095 [chloroplast] + 0.00152104 prot_P62100 [chloroplast] + 0.00138054 prot_P62109 [chloroplast] + 0.00172321 prot_P62113 [chloroplast] => O2, oxygen [chloroplast] + 4 H+, proton [thylakoidLumen] + 2 Plastoquinol-9 [chloroplast] | several | 1.10.3.9 | ATTanz_1_CG10110 and ATTanz_1_CG10540 and ATTanz_1_CG10730 and ATTanz_1_CG11040 and ATTanz_1_1G15490 and ATTanz_1_1G42390 and ATTanz_1_1G59910 and ATTanz_1_1G70640 and ATTanz_1_2G14190 and ATTanz_1_2G29960 and ATTanz_1_3G30260 and ATTanz_1_4G14150 and ATTanz_1_5G66040 and AtCg00070 and AtCg00080 and AtCg00220 and AtCg00270 and AtCg00300 and AtCg00550 and AtCg00560 and AtCg00570 and AtCg00580 and AtCg00690 and AtCg00700 | -
photosystem II | 2 H2O, water [chloroplast] + 4 H+, proton [chloroplast] + 4 Photon [chloroplast] + 2 Plastoquinone-9 [chloroplast] + 0.00847227 prot_G00024 [chloroplast] + 0.00585607 prot_G00137 [chloroplast] + 0.00852701 prot_G00232 [chloroplast] + 0.0043989 prot_G00284 [chloroplast] + 0.00411388 prot_G00503 [chloroplast] + 0.00354605 prot_G00579 [chloroplast] + 0.00334461 prot_G00816 [chloroplast] + 0.00747528 prot_G01199 [chloroplast] + 0.0106338 prot_G01365 [chloroplast] + 0.0033811 prot_G01568 [chloroplast] + 0.0118793 prot_G01575 [chloroplast] + 0.0170967 prot_G01639 [chloroplast] + 0.014829 prot_G01779 [chloroplast] + 0.0144323 prot_P56761 [chloroplast] + 0.00342562 prot_P56779 [chloroplast] + 0.00150243 prot_P56781 [chloroplast] + 0.0025454 prot_P56782 [chloroplast] + 0.00239724 prot_P56790 [chloroplast] + 0.00163125 prot_P60129 [chloroplast] + 0.00139477 prot_P61839 [chloroplast] + 0.00161446 prot_P62095 [chloroplast] + 0.00152104 prot_P62100 [chloroplast] + 0.00138054 prot_P62109 [chloroplast] + 0.00172321 prot_P62113 [chloroplast] => O2, oxygen [chloroplast] + 4 H+, proton [thylakoidLumen] + 2 Plastoquinol-9 [chloroplast] | several | 1.10.3.9 | ATTanz_1_CG10110 and ATTanz_1_CG10430 and ATTanz_1_CG10930 and ATTanz_1_CG10940 and ATTanz_1_1G15490 and ATTanz_1_1G42390 and ATTanz_1_1G59910 and ATTanz_1_1G70640 and ATTanz_1_2G14190 and ATTanz_1_2G29960 and ATTanz_1_3G30260 and ATTanz_1_4G14150 and ATTanz_1_5G66040 and AtCg00070 and AtCg00080 and AtCg00220 and AtCg00270 and AtCg00300 and AtCg00550 and AtCg00560 and AtCg00570 and AtCg00580 and AtCg00690 and AtCg00700 | -
photosystem II | 2 H2O, water [chloroplast] + 4 H+, proton [chloroplast] + 4 Photon [chloroplast] + 2 Plastoquinone-9 [chloroplast] + 0.00847227 prot_G00024 [chloroplast] + 0.00585607 prot_G00137 [chloroplast] + 0.00852701 prot_G00232 [chloroplast] + 0.0043989 prot_G00284 [chloroplast] + 0.00411388 prot_G00503 [chloroplast] + 0.00354605 prot_G00579 [chloroplast] + 0.00334461 prot_G00816 [chloroplast] + 0.00721216 prot_G01079 [chloroplast] + 0.0106338 prot_G01365 [chloroplast] + 0.0106965 prot_G01588 [chloroplast] + 0.0266649 prot_G01619 [chloroplast] + 0.0170967 prot_G01673 [chloroplast] + 0.0033811 prot_G01684 [chloroplast] + 0.0144323 prot_P56761 [chloroplast] + 0.00342562 prot_P56779 [chloroplast] + 0.00150243 prot_P56781 [chloroplast] + 0.0025454 prot_P56782 [chloroplast] + 0.00239724 prot_P56790 [chloroplast] + 0.00163125 prot_P60129 [chloroplast] + 0.00139477 prot_P61839 [chloroplast] + 0.00161446 prot_P62095 [chloroplast] + 0.00152104 prot_P62100 [chloroplast] + 0.00138054 prot_P62109 [chloroplast] + 0.00172321 prot_P62113 [chloroplast] => O2, oxygen [chloroplast] + 4 H+, proton [thylakoidLumen] + 2 Plastoquinol-9 [chloroplast] | several | 1.10.3.9 | ATTanz_1_CG10360 and ATTanz_1_CG10500 and ATTanz_1_CG11250 and ATTanz_1_CG11570 and ATTanz_1_1G15490 and ATTanz_1_1G42390 and ATTanz_1_1G59910 and ATTanz_1_1G70640 and ATTanz_1_2G14190 and ATTanz_1_2G29960 and ATTanz_1_3G30260 and ATTanz_1_4G28350 and ATTanz_1_5G66040 and AtCg00070 and AtCg00080 and AtCg00220 and AtCg00270 and AtCg00300 and AtCg00550 and AtCg00560 and AtCg00570 and AtCg00580 and AtCg00690 and AtCg00700 | -
photosystem II | 2 H2O, water [chloroplast] + 4 H+, proton [chloroplast] + 4 Photon [chloroplast] + 2 Plastoquinone-9 [chloroplast] + 0.00847227 prot_G00024 [chloroplast] + 0.00585607 prot_G00137 [chloroplast] + 0.00852701 prot_G00232 [chloroplast] + 0.0043989 prot_G00284 [chloroplast] + 0.00411388 prot_G00503 [chloroplast] + 0.00354605 prot_G00579 [chloroplast] + 0.00334461 prot_G00816 [chloroplast] + 0.00747528 prot_G01199 [chloroplast] + 0.0106338 prot_G01365 [chloroplast] + 0.0033811 prot_G01568 [chloroplast] + 0.0266649 prot_G01619 [chloroplast] + 0.0170967 prot_G01639 [chloroplast] + 0.0118793 prot_G01726 [chloroplast] + 0.0144323 prot_P56761 [chloroplast] + 0.00342562 prot_P56779 [chloroplast] + 0.00150243 prot_P56781 [chloroplast] + 0.0025454 prot_P56782 [chloroplast] + 0.00239724 prot_P56790 [chloroplast] + 0.00163125 prot_P60129 [chloroplast] + 0.00139477 prot_P61839 [chloroplast] + 0.00161446 prot_P62095 [chloroplast] + 0.00152104 prot_P62100 [chloroplast] + 0.00138054 prot_P62109 [chloroplast] + 0.00172321 prot_P62113 [chloroplast] => O2, oxygen [chloroplast] + 4 H+, proton [thylakoidLumen] + 2 Plastoquinol-9 [chloroplast] | several | 1.10.3.9 | ATTanz_1_CG10040 and ATTanz_1_CG10500 and ATTanz_1_CG10930 and ATTanz_1_CG10940 and ATTanz_1_1G15490 and ATTanz_1_1G42390 and ATTanz_1_1G59910 and ATTanz_1_1G70640 and ATTanz_1_2G14190 and ATTanz_1_2G29960 and ATTanz_1_3G30260 and ATTanz_1_4G14150 and ATTanz_1_5G66040 and AtCg00070 and AtCg00080 and AtCg00220 and AtCg00270 and AtCg00300 and AtCg00550 and AtCg00560 and AtCg00570 and AtCg00580 and AtCg00690 and AtCg00700 | -
photosystem II | 2 H2O, water [chloroplast] + 4 H+, proton [chloroplast] + 4 Photon [chloroplast] + 2 Plastoquinone-9 [chloroplast] + 0.00847227 prot_G00024 [chloroplast] + 0.00585607 prot_G00137 [chloroplast] + 0.00852701 prot_G00232 [chloroplast] + 0.0043989 prot_G00284 [chloroplast] + 0.00411388 prot_G00503 [chloroplast] + 0.00354605 prot_G00579 [chloroplast] + 0.00334461 prot_G00816 [chloroplast] + 0.00747528 prot_G01199 [chloroplast] + 0.0106338 prot_G01365 [chloroplast] + 0.0033811 prot_G01568 [chloroplast] + 0.0162694 prot_G01576 [chloroplast] + 0.0118793 prot_G01589 [chloroplast] + 0.014829 prot_G01779 [chloroplast] + 0.0144323 prot_P56761 [chloroplast] + 0.00342562 prot_P56779 [chloroplast] + 0.00150243 prot_P56781 [chloroplast] + 0.0025454 prot_P56782 [chloroplast] + 0.00239724 prot_P56790 [chloroplast] + 0.00163125 prot_P60129 [chloroplast] + 0.00139477 prot_P61839 [chloroplast] + 0.00161446 prot_P62095 [chloroplast] + 0.00152104 prot_P62100 [chloroplast] + 0.00138054 prot_P62109 [chloroplast] + 0.00172321 prot_P62113 [chloroplast] => O2, oxygen [chloroplast] + 4 H+, proton [thylakoidLumen] + 2 Plastoquinol-9 [chloroplast] | several | 1.10.3.9 | ATTanz_1_CG10300 and ATTanz_1_CG10430 and ATTanz_1_CG10730 and ATTanz_1_CG10940 and ATTanz_1_1G15490 and ATTanz_1_1G42390 and ATTanz_1_1G59910 and ATTanz_1_1G70640 and ATTanz_1_2G14190 and ATTanz_1_2G29960 and ATTanz_1_3G30260 and ATTanz_1_4G14150 and ATTanz_1_5G66040 and AtCg00070 and AtCg00080 and AtCg00220 and AtCg00270 and AtCg00300 and AtCg00550 and AtCg00560 and AtCg00570 and AtCg00580 and AtCg00690 and AtCg00700 | -
photosystem II | 2 H2O, water [chloroplast] + 4 H+, proton [chloroplast] + 4 Photon [chloroplast] + 2 Plastoquinone-9 [chloroplast] + 0.00847227 prot_G00024 [chloroplast] + 0.00585607 prot_G00137 [chloroplast] + 0.00852701 prot_G00232 [chloroplast] + 0.0043989 prot_G00284 [chloroplast] + 0.00411388 prot_G00503 [chloroplast] + 0.00354605 prot_G00579 [chloroplast] + 0.00334461 prot_G00816 [chloroplast] + 0.00747528 prot_G01199 [chloroplast] + 0.0106338 prot_G01365 [chloroplast] + 0.0033811 prot_G01568 [chloroplast] + 0.0162694 prot_G01576 [chloroplast] + 0.0266649 prot_G01698 [chloroplast] + 0.0118793 prot_G01706 [chloroplast] + 0.0144323 prot_P56761 [chloroplast] + 0.00342562 prot_P56779 [chloroplast] + 0.00150243 prot_P56781 [chloroplast] + 0.0025454 prot_P56782 [chloroplast] + 0.00239724 prot_P56790 [chloroplast] + 0.00163125 prot_P60129 [chloroplast] + 0.00139477 prot_P61839 [chloroplast] + 0.00161446 prot_P62095 [chloroplast] + 0.00152104 prot_P62100 [chloroplast] + 0.00138054 prot_P62109 [chloroplast] + 0.00172321 prot_P62113 [chloroplast] => O2, oxygen [chloroplast] + 4 H+, proton [thylakoidLumen] + 2 Plastoquinol-9 [chloroplast] | several | 1.10.3.9 | ATTanz_1_CG10190 and ATTanz_1_CG10540 and ATTanz_1_CG10730 and ATTanz_1_CG10940 and ATTanz_1_1G15490 and ATTanz_1_1G42390 and ATTanz_1_1G59910 and ATTanz_1_1G70640 and ATTanz_1_2G14190 and ATTanz_1_2G29960 and ATTanz_1_3G30260 and ATTanz_1_4G14150 and ATTanz_1_5G66040 and AtCg00070 and AtCg00080 and AtCg00220 and AtCg00270 and AtCg00300 and AtCg00550 and AtCg00560 and AtCg00570 and AtCg00580 and AtCg00690 and AtCg00700 | -
photosystem II | 2 H2O, water [chloroplast] + 4 H+, proton [chloroplast] + 4 Photon [chloroplast] + 2 Plastoquinone-9 [chloroplast] + 0.00847227 prot_G00024 [chloroplast] + 0.00585607 prot_G00137 [chloroplast] + 0.00852701 prot_G00232 [chloroplast] + 0.0043989 prot_G00284 [chloroplast] + 0.00411388 prot_G00503 [chloroplast] + 0.00354605 prot_G00579 [chloroplast] + 0.00334461 prot_G00816 [chloroplast] + 0.00747528 prot_G01199 [chloroplast] + 0.0106338 prot_G01365 [chloroplast] + 0.0162694 prot_G01576 [chloroplast] + 0.0033811 prot_G01636 [chloroplast] + 0.0266649 prot_G01696 [chloroplast] + 0.0118793 prot_G01726 [chloroplast] + 0.0144323 prot_P56761 [chloroplast] + 0.00342562 prot_P56779 [chloroplast] + 0.00150243 prot_P56781 [chloroplast] + 0.0025454 prot_P56782 [chloroplast] + 0.00239724 prot_P56790 [chloroplast] + 0.00163125 prot_P60129 [chloroplast] + 0.00139477 prot_P61839 [chloroplast] + 0.00161446 prot_P62095 [chloroplast] + 0.00152104 prot_P62100 [chloroplast] + 0.00138054 prot_P62109 [chloroplast] + 0.00172321 prot_P62113 [chloroplast] => O2, oxygen [chloroplast] + 4 H+, proton [thylakoidLumen] + 2 Plastoquinol-9 [chloroplast] | several | 1.10.3.9 | ATTanz_1_CG10040 and ATTanz_1_CG10590 and ATTanz_1_CG10730 and ATTanz_1_CG11040 and ATTanz_1_1G15490 and ATTanz_1_1G42390 and ATTanz_1_1G59910 and ATTanz_1_1G70640 and ATTanz_1_2G14190 and ATTanz_1_2G29960 and ATTanz_1_3G30260 and ATTanz_1_4G14150 and ATTanz_1_5G66040 and AtCg00070 and AtCg00080 and AtCg00220 and AtCg00270 and AtCg00300 and AtCg00550 and AtCg00560 and AtCg00570 and AtCg00580 and AtCg00690 and AtCg00700 | -

Subsystem: Lightreactions